Penicillin and cephalosporin biosynthesis in Escherichia coli APEC O78
Subsystem of Path2Models BMID000000142814, a genome-scale metabolic model of Escherichia coli APEC O78. It holds 1 reaction and 1 gene.
The model assigns no subsystems; reactions are grouped by the KEGG pathway of their KEGG reaction, so a group may be only a fragment of its pathway. Arrows are two-way because the pipeline did not curate directions.

reaction | equation | compartment | EC | gene rule | PMID
MNXR56509_i: Penicillin amidohydrolase | H2O + penicillin ⇌ 6-aminopenicillanic acid zwitterion + fatty acid anion | intracellular | 3.5.1.11 | APECO78_02855 | -